Nucleotide sugar metabolism in Salmonella enterica subsp enterica serovar Newport str CVM 21550
Subsystem of AGORA2 Salmonella enterica subsp enterica serovar Newport str CVM 21550, a genome-scale metabolic model of Salmonella enterica subsp enterica serovar Newport str CVM 21550, version 2.01. It holds 6 reactions and 13 genes.

1. GTP:alpha-D-glucose-1-phosphate guanylyltransferase (AGPGT)
   D-Glucose 1-phosphate + GTP + proton -> GDP-glucose + Diphosphate  (cytosol)
   Genes: WP_000011576.1 or SEEN550_RS14980

2. CDP-3,6-dideoxy-D-glucose 2-epimerase (DDOGE)
   CDP-3,6-dideoxy-D-glucose <-> CDP-3,6-dideoxy-D-mannose  (cytosol)
   Genes: SEEN550_RS23775

3. ADP:glucose-1-phosphate adenylyltransferase (G1PAT)
   ADP + D-Glucose 1-phosphate + proton <-> ADP alpha-D-glucoside(2-) + hydrogenphosphate  (cytosol)
   Genes: WP_001092268.1

4. Glucose-1-Phosphate Thymidylyltransferase (G1PTT), EC 2.7.7.24
   dTTP + D-Glucose 1-phosphate + proton -> dTDP-glucose(2-) + Diphosphate  (cytosol)
   Genes: WP_000676080.1 or SEEN550_RS08565 or SEEN550_RS23760

5. DTDPglucose 4, 6-Dehydratase (TDPGDH), EC 4.2.1.46
   dTDP-glucose(2-) -> dTDP-4-dehydro-6-deoxy-alpha-D-glucose(2-) + Water  (cytosol)
   Genes: WP_000822152.1 or SEEN550_RS08555 or WP_000697840.1 or SEEN550_RS23765

6. ATP:D-ribose-5-phosphate 1-phosphotransferase (R5PPT)
   ATP + alpha-D-Ribose 5-phosphate <-> ADP + proton + D-Ribose 1,5-bisphosphate  (cytosol)
   Genes: WP_000068097.1 or SEEN550_RS10530